One subsystem of Generic genome-scale metabolic model of Homo sapiens (jyryu3161/troppo), a genome-scale metabolic model of Homo sapiens: 22 reactions and 22 genes.

- glucono-1,5-lactone-6-phosphate + H+ + NADPH <-> glucose-6-phosphate + NADP+ in the cytosol. HMR_4306 (EC 1.1.1.49), encoded by G6PD. PMID 15774558, 16756494, 2753047, 4169027.
- ribose-5-phosphate <-> ribulose-5-phosphate in the endoplasmic reticulum. HMR_4351 (EC 5.3.1.6), encoded by RPIA. PMID 14690456, 14988808, 15234337, 2843500.
- ribose-1-phosphate <-> ribose-5-phosphate in the cytosol. HMR_4354 (EC 5.4.2.2, 5.4.2.7), encoded by PGM1 or PGM2. PMID 14953458, 3023765, 5769188, 8050998.
- ATP + ribose-5-phosphate -> AMP + H+ + PRPP in the cytosol. HMR_4052 (EC 2.7.6.1), encoded by PRPS2 or PRPS1 or PRPS1L1. PMID 11101685, 7572345.
- ribose-5-phosphate <-> ribulose-5-phosphate in the cytosol. HMR_4352 (EC 5.3.1.6), encoded by RPIA. PMID 14690456, 14988808, 15234337, 2843500.
- D-xylulose-5-phosphate <-> ribulose-5-phosphate in the cytosol. HMR_4477 (EC 5.1.3.1), encoded by RPE or RPEL1. PMID 15234337, 234468, 2843500.
- 2 ribulose-5-phosphate <-> 2 D-xylulose-5-phosphate in the cytosol. Ribulose 5-Phosphate 3-Epimerase (EC 5.1.3.1), encoded by RPE. PMID 4382012, 13575411.
- D-xylulose-5-phosphate + erythrose-4-phosphate <-> fructose-6-phosphate + GAP in the cytosol. HMR_4404 (EC 2.2.1.1), encoded by TKTL1 or TKTL2 or TKT. PMID 234468, 2495942, 2843500, 3089282, 5141430, 7115375, 7154948, 9924800.
- 2-deoxy-D-ribose-5-phosphate <-> acetaldehyde + GAP in the cytosol. HMR_4398 (EC 4.1.2.4), encoded by DERA. PMID 4989681, 9226884.
- D-xylulose-5-phosphate + ribose-5-phosphate <-> GAP + sedoheptulose-7-phosphate in the cytosol. HMR_4501 (EC 2.2.1.1), encoded by TKTL1 or TKTL2 or TKT. PMID 13385248, 2495942.
- ADP + H+ + sedoheptulose-1,7-bisphosphate <-> ATP + sedoheptulose-7-phosphate in the cytosol. HMR_4567 (EC 2.7.1.11), encoded by PFKP or PFKL or PFKM. PMID 4084320, 4272358.
- H+ + sedoheptulose-1,7-bisphosphate + UDP <-> sedoheptulose-7-phosphate + UTP in the cytosol. HMR_4568 (EC 2.7.1.11), encoded by PFKP or PFKL or PFKM. PMID 11945275.
- glucono-1,5-lactone-6-phosphate + H2O -> 6-phospho-D-gluconate + H+ in the endoplasmic reticulum. HMR_4623 (EC 3.1.1.31), encoded by H6PD or PGLS. PMID 3858849, 3932573, 6852020, 971315.
- 6-phospho-D-gluconate + NADP+ -> CO2 + NADPH + ribulose-5-phosphate in the endoplasmic reticulum. HMR_4473 (EC 1.1.1.44), encoded by PGD. PMID 12398160, 1504088, 15558954, 16756494, 2753047, 3943305, 6212636, 7194116, 7225115, 7623792.
- glucono-1,5-lactone-6-phosphate + H2O -> 6-phospho-D-gluconate + H+ in the cytosol. HMR_4625 (EC 3.1.1.31), encoded by H6PD or PGLS. PMID 3858849, 3932573, 6852020, 971315.
- 6-phospho-D-gluconate + NADP+ -> CO2 + NADPH + ribulose-5-phosphate in the cytosol. HMR_4474 (EC 1.1.1.44), encoded by PGD. PMID 12398160, 1504088, 15558954, 16756494, 2753047, 3943305, 6212636, 7194116, 7225115, 7623792.
- 6-phospho-D-gluconate + ADP + H+ <-> ATP + D-gluconic acid in the cytosol. HMR_4476 (EC 2.3.1.57), encoded by SAT1 or SAT2. PMID 10978316.
- 3 6-phospho-D-gluconate + 3 NADP+ -> 3 CO2 + 3 NADPH + 3 ribulose-5-phosphate in the cytosol. Phosphogluconate Dehydrogenase (EC 1.1.1.44), encoded by PGD. PMID 4382012, 13575411.
- 2-deoxy-D-ribose-1-phosphate <-> 2-deoxy-D-ribose-5-phosphate in the cytosol. HMR_4710 (EC 5.4.2.7), encoded by PGM2 or ST20. PMID 3023765.
- glucono-1,5-lactone-6-phosphate + H+ + NADH <-> glucose-6-phosphate + NAD+ in the endoplasmic reticulum. HMR_8653 (EC 3.1.1.31), encoded by H6PD or PGLS.
- NAD+ + D-Arabitol <-> H+ + L-xylulose + NADH in the cytosol. L-Arabinitol 4-Dehydrogenase (EC 3.1.1.4), no gene assigned. PMID 16435225.
- H2O + Glycyl-Phenylalanine <-> glycine + phenylalanine in the cytosol. Hydrolysis of Glycylphenylalanine (EC 3.4.11.2, 3.4.13), no gene assigned.

Genes: PRPS2, PRPS1, PRPS1L1, G6PD, RPIA, PGM1, PGM2, DERA, TKTL1, TKTL2, TKT, PGD, SAT1, SAT2, RPE, RPEL1, PFKP, PFKL, PFKM, H6PD, PGLS, ST20

Subsystem: Pentose phosphate pathway